Cardiolipin Biosynthesis CL(18:0/16:0/16:1(9Z)/20:2(11Z,14Z)) (SMP0212054)

Organism: Homo sapiens
Category: Metabolite Pathway / Metabolic

Description:
Cardiolipin (CL) is an important component of the inner mitochondrial membrane where it constitutes about 20% of the total lipid composition. It is essential for the optimal function of numerous enzymes that are involved in mitochondrial energy metabolism (Wikipedia). Cardiolipin biosynthesis occurs mainly in the mitochondria, but there also exists an alternative synthesis route for CDP-diacylglycerol that takes place in the endoplasmic reticulum. This second route may supplement this pathway. All membrane-localized enzymes are coloured dark green in the image. First, dihydroxyacetone phosphate (or glycerone phosphate) from glycolysis is used by the cytosolic enzyme glycerol-3-phosphate dehydrogenase [NAD(+)] to synthesize sn-glycerol 3-phosphate. Second, the mitochondrial outer membrane enzyme glycerol-3-phosphate acyltransferase esterifies an acyl-group to the sn-1 position of sn-glycerol 3-phosphate to form 1-acyl-sn-glycerol 3-phosphate (lysophosphatidic acid or LPA). Third, the enzyme 1-acyl-sn-glycerol-3-phosphate acyltransferase converts LPA into phosphatidic acid (PA or 1,2-diacyl-sn-glycerol 3-phosphate) by esterifying an acyl-group to the sn-2 position of the glycerol backbone. PA is then transferred to the inner mitochondrial membrane to continue cardiolipin synthesis. Fourth, magnesium-dependent phosphatidate cytidylyltransferase catalyzes the conversion of PA into CDP-diacylglycerol. Fifth, CDP-diacylglycerol--glycerol-3-phosphate 3-phosphatidyltransferase synthesizes phosphatidylglycerophosphate (PGP). Sixth, phosphatidylglycerophosphatase and protein-tyrosine phosphatase dephosphorylates PGP to form phosphatidylglycerol (PG). Last, cardiolipin synthase catalyzes the synthesis of cardiolipin by transferring a phosphatidyl group from a second CDP-diacylglycerol to PG. It requires a divalent metal cation cofactor.

Proteins:
Glycerol-3-phosphate dehydrogenase [NAD(+)], cytoplasmic (GPD1, P21695); 1-Acyl-sn-glycerol-3-phosphate acyltransferase epsilon (AGPAT5, Q9NUQ2); Phosphatidate cytidylyltransferase 2 (CDS2, O95674); CDP-diacylglycerol--glycerol-3-phosphate 3-phosphatidyltransferase, mitochondrial (PGS1, Q32NB8); Phosphatidylglycerophosphatase and protein-tyrosine phosphatase 1 (PTPMT1, Q8WUK0); Cardiolipin synthase (CRLS1, Q9UJA2); Glycerol-3-phosphate acyltransferase

Genes in the diagram:
GPAM

Metabolites:
CDP-DG(18:0/16:0); Coenzyme A; Cytidine monophosphate; Cytidine triphosphate; Dihydroxyacetone phosphate; Glycerol 3-phosphate; Heptadecanoyl-CoA; Hydrogen Ion; LysoPA(18:0/0:0); NAD; NADH; PA(18:0/16:0); PG(16:0/16:0); PGP(18:0/16:0); Phosphate; Pyrophosphate; Water

Reactions among these elements:
1. Cytidine triphosphate + PA(18:0/16:0) => Pyrophosphate + CDP-DG(18:0/16:0); catalyst: Phosphatidate cytidylyltransferase 2 (CDS2)
2. Dihydroxyacetone phosphate + NADH => Glycerol 3-phosphate + NAD; catalyst: Glycerol-3-phosphate dehydrogenase [NAD(+)], cytoplasmic (GPD1)
3. CDP-DG(18:0/16:0) + Glycerol 3-phosphate => PGP(18:0/16:0) + Cytidine monophosphate; catalyst: CDP-diacylglycerol--glycerol-3-phosphate 3-phosphatidyltransferase, mitochondrial (PGS1)

References:
PMID 16678169, PMID 21173190, PMID 22409430, PMID 16460752, PMID 24549054, PMID 7772607, PMID 14702039, PMID 17974005